AGORA2 Bordetella hinzii OH87 BAL007II: Reactions with no subsystem
Organism: Bordetella hinzii OH87 BAL007II
28 reactions and 18 genes.

1. ATP synthase (four protons for one ATP), periplasmatic (ATPS4pp)
   ADP [cytosol] + 4 H+ [periplasm] + phosphate [cytosol] -> ATP [cytosol] + H2O [cytosol] + 3 H+ [cytosol]

2. cytochrome-c oxidase (2 protons) (CYO1b), EC 1.9.3.1
   2 Ferrocytochrome C + 2 H+ + 0.5 O2 -> 2 Ferricytochrome c + H2O  (cytosol)
   Genes: g.240068.CDS.2991 or g.240068.CDS.2860 or g.240068.CDS.2881 or (g.240068.CDS.2519 or g.240068.CDS.2766) or (g.240068.CDS.2346 or g.240068.CDS.2043) or g.240068.CDS.2190
   MetaNetX MNXR68605

3. cytochrome-c oxidase (H+/e- = 2), periplasmatic (CYOO3pp)
   2 Ferrocytochrome C [cytosol] + 6 H+ [cytosol] + 0.5 O2 [cytosol] -> 2 Ferricytochrome c [cytosol] + H2O [cytosol] + 4 H+ [periplasm]

4. cytochrome oxidase bd (ubiquinol-8: 2 protons), periplasmatic (CYTBDpp)
   2 H+ [cytosol] + 0.5 O2 [cytosol] + Ubiquinol-8 [cytosol] -> H2O [cytosol] + 2 H+ [periplasm] + Ubiquinone-8 [cytosol]

5. formate dehydrogenase (quinone-8: 2 protons), periplasmatic (FDH2pp)
   Formate [cytosol] + 3 H+ [cytosol] + Ubiquinone-8 [cytosol] -> CO2 [cytosol] + 2 H+ [periplasm] + Ubiquinol-8 [cytosol]

6. FMNH2-dependent monooxygenase (FDMO), EC 1.14.14.5
   Reduced FMN + Isethionic acid + O2 -> FMN + glycolaldehyde + H2O + H+ + Sulfite  (cytosol)
   Genes: g.240068.CDS.2638
   MetaNetX MNXR82815

7. FMNH2-dependent monooxygenase (methanesulfonate) (FDMO2), EC 1.14.14.34, 1.14.14.5, 1.14.14.
   Reduced FMN + methanesulfonate + O2 -> formaldehyde + FMN + H2O + H+ + Sulfite  (cytosol)
   Genes: g.240068.CDS.2638
   MetaNetX MNXR82816

8. FMNH2-dependent monooxygenase (ethanesulfonate) (FDMO3)
   ethanesulfonate + Reduced FMN + O2 -> Acetaldehyde + FMN + H2O + H+ + Sulfite  (cytosol)
   Genes: g.240068.CDS.2638
   MetaNetX MNXR82817

9. FMNH2-dependent monooxygenase (butanesulfonate) (FDMO4), EC 1.14.14.5
   butanesulfonate + Reduced FMN + O2 -> Butanal + FMN + H2O + H+ + Sulfite  (cytosol)
   Genes: g.240068.CDS.2638
   MetaNetX MNXR82818

10. FMN-dependent monooxygenase (hexanesulfonate) (FDMO5)
   Reduced FMN + hexanesulfonate + O2 -> FMN + H2O + H+ + hexanal + Sulfite  (cytosol)
   Genes: g.240068.CDS.2638
   MetaNetX MNXR94327

11. FMNH2-dependent monooxygenase (sulfoacetate) (FDMO6)
   Reduced FMN + O2 + sulfoacetate -> FMN + glyoxylate + H2O + H+ + Sulfite  (cytosol)
   Genes: g.240068.CDS.2638
   MetaNetX MNXR82820

12. Fe2 NAD oxidoreductase (FE2DH)
   2 Fe2+ + H+ + NAD+ <-> 2 Fe3+ + NADH  (cytosol)
   Genes: g.240068.CDS.2513 or g.240068.CDS.548
   MetaNetX MNXR7459

13. biomass484
   0.0030965 10-Formyltetrahydrofolate + 0.0030965 2-Demethylmenaquinone 8 + 0.0030965 5-Methyltetrahydrofolate + 0.0030965 acyl carrier protein + 0.025011 Peptidoglycan polymer (n subunits) + 0.0030965 Adenosylcobalamin + 0.42793 L-alanine + 0.0030965 S-Adenosyl-L-methionine + 0.2467 L-arginine + 0.20083 L-asparagine + 0.20083 L-aspartate + 40.1102 ATP + 0.0030965 calcium(2+) + 0.0030965 Chloride + 0.010648 cardiolipin (tetraoctadecanoyl, n-C18:0) + 0.010648 cardiolipin (14-methyl-hexadecanoyl, anteiso-C17) + 0.010648 cardiolipin (15-methyl-hexadecanoyl, iso-C17) + 0.0030965 CoA + 0.0030965 Co2+ + 0.025011 core oligosaccharide lipid A + 0.084104 CTP + 0.0030965 Cu2+ + 0.076146 L-cysteine + 0.010564 dATP + 0.021472 dCTP + 0.021472 dGTP + DNA replication + 0.02504 dTDP-L-rhamnose + 0.010564 dTTP + 0.0030965 FAD + 0.0030965 Fe2+ + 0.0030965 Fe3+ + 0.21909 L-glutamine + 0.21909 L-glutamate + 0.50987 Glycine + 0.0030965 Reduced glutathione + 0.13541 GTP + 35.5403 H2O + 0.079264 L-histidine + 0.2418 L-isoleucine + 0.0030965 potassium + 0.02504 KDO(2)-lipid IV(A) with laurate + 0.37539 L-leucine + 0.28544 L-lysine + 0.1278 L-methionine + 0.0030965 magnesium + 0.0030965 Mn2+ + 0.0030965 Menaquinone 8 + 0.0030965 NAD+ + 0.0030965 NADP+ + 0.010648 phosphatidylethanolamine (dioctadecanoyl, n-C18:0) + 0.010648 Phosphatidylethanolamine (14-methyl-hexadecanoyl, anteiso-C17) + 0.010648 Phosphatidylethanolamine (15-methyl-hexadecanoyl, iso-C17) + 0.010648 Phosphatidylglycerol (dioctadecanoyl, n-C18:0) + 0.010648 Phosphatidylglycerol (14-methyl-hexadecanoyl, anteiso-C17) + 0.010648 Phosphatidylglycerol (15-methyl-hexadecanoyl, iso-C17) + 0.15452 L-phenylalanine + 0.0030965 Protoheme + 0.18435 L-proline + Protein biosynthesis + 0.0030965 Putrescine + 0.0030965 Pyridoxal 5-phosphate + 0.0030965 Ubiquinone-8 + 0.0030965 Riboflavin + RNA transcription + 0.17946 L-serine + 0.0030965 Siroheme + 0.0030965 sulfate + 0.0030965 Spermidine + 0.0030965 5,6,7,8-Tetrahydrofolate + 0.0030965 Thiamine diphosphate + 0.21107 L-threonine + 0.047202 L-tryptophan + 0.12068 L-tyrosine + 0.025011 Undecaprenyl diphosphate + 0.090832 UTP + 0.35223 L-valine + 0.0030965 Zinc -> 0.025011 Peptidoglycan polymer (n-1 subunits) + 40 ADP + 0.0030965 apoprotein + Produced biomass + 0.0030965 Cobinamide + 0.0030965 5,6-Dimethylbenzimidazole + 40 H+ + 39.9969 phosphate + 0.48459 Diphosphate  (cytosol)

14. flavin reductase (NAD) (FLVRx), EC 1.5.1.36, 1.5.1.41
   H+ + NADH + Riboflavin -> NAD+ + Reduced riboflavin  (cytosol)
   Genes: g.240068.CDS.971
   MetaNetX MNXR82867

15. ferredoxin oxidoreductase (FRDOr), EC 1.18.1.2
   Reduced ferredoxin + NADP+ <-> Oxidized ferredoxin + H+ + NADPH  (cytosol)
   Genes: g.240068.CDS.3239 or g.240068.CDS.2140
   MetaNetX MNXR2293

16. hydrogenase (ubiquinone-8: 2 protons), periplasmatic (HYD1pp)
   Hydrogen [cytosol] + 2 H+ [cytosol] + Ubiquinone-8 [cytosol] -> 2 H+ [periplasm] + Ubiquinol-8 [cytosol]

17. NADH dehydrogenase (ubiquinone-8 ) (NADH5), EC 1.6.5.3
   H+ + NADH + Ubiquinone-8 -> NAD+ + Ubiquinol-8  (cytosol)
   Genes: g.240068.CDS.158
   MetaNetX MNXR83430

18. NADH dehydrogenase (ubiquinone-8 & 3.5 protons), periplasmatic (NADH6pp)
   4.5 H+ [cytosol] + NADH [cytosol] + Ubiquinone-8 [cytosol] -> 3.5 H+ [periplasm] + NAD+ [cytosol] + Ubiquinol-8 [cytosol]

19. cytochrome oxidase bd (menaquinol-8: 2 protons), periplasmatic (CYTBD2pp)
   2 H+ [cytosol] + Menaquinol 8 [cytosol] + 0.5 O2 [cytosol] -> H2O [cytosol] + 2 H+ [periplasm] + Menaquinone 8 [cytosol]

20. NADH dehydrogenase (menaquinone-8 & 0 protons) (NADH10), EC 1.6.5.3
   H+ + Menaquinone 8 + NADH -> Menaquinol 8 + NAD+  (cytosol)
   Genes: g.240068.CDS.158
   MetaNetX MNXR83428

21. Dimethyl sulfoxide reductase (Menaquinol 8) (DMSOR1), EC 1.8.5.3
   Dimethyl sulfoxide + Menaquinol 8 -> Dimethyl sulfide + H2O + Menaquinone 8  (cytosol)
   Genes: unknown genes and g.240068.CDS.1549
   MetaNetX MNXR26703

22. Nitrate reductase (Menaquinol-8), periplasmatic (NO3R2pp)
   2 H+ [cytosol] + Menaquinol 8 [cytosol] + Nitrate [cytosol] -> H2O [cytosol] + 2 H+ [periplasm] + Menaquinone 8 [cytosol] + Nitrite [cytosol]

23. nitrite Reductase (NADH) (NTRIR2x), EC 1.7.1.15
   5 H+ + 3 NADH + Nitrite -> 2 H2O + 3 NAD+ + Ammonium  (cytosol)
   Genes: g.240068.CDS.3191 and unknown gene and g.240068.CDS.3627
   MetaNetX MNXR83471

24. Nitrite reductase (NADP) (NTRIR2y), EC 1.7.1.4
   5 H+ + 3 NADPH + Nitrite -> 2 H2O + 3 NADP+ + Ammonium  (cytosol)
   Genes: g.240068.CDS.3191 or g.240068.CDS.3627
   MetaNetX MNXR83472

25. Trimethylamine N-oxide reductase (menaquinol 8) (TMAOR1), EC 1.6.6.9
   H+ + Menaquinol 8 + Trimethylamine N-oxide -> H2O + Menaquinone 8 + trimethylamine  (cytosol)
   Genes: g.240068.CDS.1549 and unknown genes
   MetaNetX MNXR26708

26. Dimethyl sulfoxide reductase (Demethylmenaquinol 8) (DMSOR2), EC 1.8.5.3
   2-Demethylmenaquinol 8 + Dimethyl sulfoxide -> 2-Demethylmenaquinone 8 + Dimethyl sulfide + H2O  (cytosol)
   Genes: g.240068.CDS.1549 and unknown genes
   MetaNetX MNXR26772

27. NADH dehydrogenase (demethylmenaquinone-8 & 0 protons) (NADH9), EC 1.6.5.3
   2-Demethylmenaquinone 8 + H+ + NADH -> 2-Demethylmenaquinol 8 + NAD+  (cytosol)
   Genes: g.240068.CDS.158
   MetaNetX MNXR26765

28. Trimethylamine N-oxide reductase (demethylmenaquinol 8) (TMAOR2), EC 1.6.6.9
   2-Demethylmenaquinol 8 + H+ + Trimethylamine N-oxide -> 2-Demethylmenaquinone 8 + H2O + trimethylamine  (cytosol)
   Genes: g.240068.CDS.1549 and unknown genes
   MetaNetX MNXR26771

Genes: g.240068.CDS.2991, g.240068.CDS.2860, g.240068.CDS.2881, g.240068.CDS.2519, g.240068.CDS.2766, g.240068.CDS.2346, g.240068.CDS.2043, g.240068.CDS.2190, g.240068.CDS.1549, g.240068.CDS.2638, g.240068.CDS.2513, g.240068.CDS.548, g.240068.CDS.971, g.240068.CDS.3239, g.240068.CDS.2140, g.240068.CDS.158, g.240068.CDS.3191, g.240068.CDS.3627